Valine, leucine and isoleucine degradation in Gardnerella vaginalis
Subsystem of 2702.491 (emmamglass/bacterialvaginosis_interactions), a genome-scale metabolic model of Gardnerella vaginalis. It holds 4 reactions and 3 genes.
The model file names no subsystems; reactions are grouped by the subsystem or pathway that their identifiers have in BiGG, VMH, KEGG or MetaCyc, so a group may be only a fragment of its pathway.
Gene identifiers with a prefix, such as gva:HMPREF0424_1199, appear to be sequence matches in KEGG and can belong to other species.

1. Propionyl-Coa Carboxylase, EC 6.4.1.3
   Propionyl-CoA + ATP + H2CO3 => D-methylmalonyl-CoA + ADP + Phosphate + H+  (cytosol)
   Genes: gva:HMPREF0424_1199 or gvh:HMPREF9231_0304

2. Valine Transaminase, EC 2.6.1.42, 2.6.1.6
   2-Oxoglutarate + L-Valine <=> L-Glutamate + 3-Methyl-2-oxobutanoate  (cytosol)
   Genes: gva:HMPREF0424_0858

3. Isoleucine Transaminase, EC 2.6.1.42
   L-Isoleucine + 2-Oxoglutarate <=> 3MOP + L-Glutamate  (cytosol)
   Genes: gva:HMPREF0424_0858

4. BRANCHED-CHAINAMINOTRANSFERLEU-RXN, EC 2.6.1.42, 2.6.1.6, 2.6.1.67
   L-Leucine + 2-Oxoglutarate <=> 4MOP + L-Glutamate  (cytosol)
   Genes: gva:HMPREF0424_0858

Genes: gva:HMPREF0424_1199, gvh:HMPREF9231_0304, gva:HMPREF0424_0858